# Fatty acid biosynthesis - Mycobacterium tuberculosis H37Ra
KEGG pathway mra00061
Organism: Mycobacterium tuberculosis H37Ra (Prokaryotes > Bacteria > Actinomycetota > Mycobacterium)
Genes are placed on KEGG's reference pathway by orthology. The organism may not use every step.
Class: Metabolism > Lipid metabolism

Fatty acid biosynthesis, elongation (module M00083, complete in this genome)
(1) Acetyl-[acyl-carrier protein] + Malonyl-[acyl-carrier protein] => Acetoacetyl-[acp]. Acetyl-[acyl-carrier protein] + Malonyl-[acyl-carrier protein] <=> Acetoacetyl-[acp] + CO2 + Acyl-carrier protein (R04355, EC 2.3.1.-). Catalysed by fatty acid synthase, bacteria type: fas (MRA_2551).
(2) Acetoacetyl-[acp] <=> (3R)-3-Hydroxybutanoyl-[acyl-carrier protein]. (3R)-3-Hydroxybutanoyl-[acyl-carrier protein] + NADP+ <=> Acetoacetyl-[acp] + NADPH + H+ (R04533, EC 1.1.1.100, 2.3.1.-). Catalysed by 3-oxoacyl-[acyl-carrier protein] reductase: fabG-1 (MRA_0251), fabG-2 (MRA_1358); fatty acid synthase, bacteria type: fas.
(3) (3R)-3-Hydroxybutanoyl-[acyl-carrier protein] <=> But-2-enoyl-[acyl-carrier protein]. (3R)-3-Hydroxybutanoyl-[acyl-carrier protein] <=> But-2-enoyl-[acyl-carrier protein] + H2O (R04428, EC 2.3.1.-). Catalysed by fatty acid synthase, bacteria type: fas.
(4) But-2-enoyl-[acyl-carrier protein] <=> Butyryl-[acp]. Butyryl-[acp] + NAD+ <=> But-2-enoyl-[acyl-carrier protein] + NADH + H+ (R04429, EC 2.3.1.-). Catalysed by fatty acid synthase, bacteria type: fas.
(5) Butyryl-[acp] + Malonyl-[acyl-carrier protein] => 3-Oxohexanoyl-[acp]. Butyryl-[acp] + Malonyl-[acyl-carrier protein] <=> 3-Oxohexanoyl-[acp] + CO2 + Acyl-carrier protein (R04952, EC 2.3.1.-). Catalysed by fatty acid synthase, bacteria type: fas.
(6) 3-Oxohexanoyl-[acp] <=> (3R)-3-Hydroxyhexanoyl-[acyl-carrier protein]. (3R)-3-Hydroxyhexanoyl-[acyl-carrier protein] + NADP+ <=> 3-Oxohexanoyl-[acp] + NADPH + H+ (R04953, EC 1.1.1.100, 2.3.1.-). Catalysed by 3-oxoacyl-[acyl-carrier protein] reductase: fabG-1, fabG-2; fatty acid synthase, bacteria type: fas.
(7) (3R)-3-Hydroxyhexanoyl-[acyl-carrier protein] <=> trans-Hex-2-enoyl-[acp]. (3R)-3-Hydroxyhexanoyl-[acyl-carrier protein] <=> trans-Hex-2-enoyl-[acp] + H2O (R04954, EC 2.3.1.-). Catalysed by fatty acid synthase, bacteria type: fas.
(8) trans-Hex-2-enoyl-[acp] <=> Hexanoyl-[acp]. Hexanoyl-[acp] + NAD+ <=> trans-Hex-2-enoyl-[acp] + NADH + H+ (R04955, EC 2.3.1.-). Catalysed by fatty acid synthase, bacteria type: fas.
(9) Hexanoyl-[acp] + Malonyl-[acyl-carrier protein] => 3-Oxooctanoyl-[acp]. Hexanoyl-[acp] + Malonyl-[acyl-carrier protein] <=> 3-Oxooctanoyl-[acp] + CO2 + Acyl-carrier protein (R04957, EC 2.3.1.-). Catalysed by fatty acid synthase, bacteria type: fas.
(10) 3-Oxooctanoyl-[acp] <=> (3R)-3-Hydroxyoctanoyl-[acyl-carrier protein]. (3R)-3-Hydroxyoctanoyl-[acyl-carrier protein] + NADP+ <=> 3-Oxooctanoyl-[acp] + NADPH + H+ (R04536, EC 1.1.1.100, 2.3.1.-). Catalysed by 3-oxoacyl-[acyl-carrier protein] reductase: fabG-1, fabG-2; fatty acid synthase, bacteria type: fas.
(11) (3R)-3-Hydroxyoctanoyl-[acyl-carrier protein] <=> trans-Oct-2-enoyl-[acp]. (3R)-3-Hydroxyoctanoyl-[acyl-carrier protein] <=> trans-Oct-2-enoyl-[acp] + H2O (R04537, EC 2.3.1.-). Catalysed by fatty acid synthase, bacteria type: fas.
(12) trans-Oct-2-enoyl-[acp] <=> Octanoyl-[acp]. Octanoyl-[acp] + NAD+ <=> trans-Oct-2-enoyl-[acp] + NADH + H+ (R04958, EC 2.3.1.-). Catalysed by fatty acid synthase, bacteria type: fas.
(13) Octanoyl-[acp] + Malonyl-[acyl-carrier protein] => 3-Oxodecanoyl-[acp]. Octanoyl-[acp] + Malonyl-[acyl-carrier protein] <=> 3-Oxodecanoyl-[acp] + CO2 + Acyl-carrier protein (R04960, EC 2.3.1.-). Catalysed by fatty acid synthase, bacteria type: fas.
(14) 3-Oxodecanoyl-[acp] <=> (3R)-3-Hydroxydecanoyl-[acyl-carrier protein]. (3R)-3-Hydroxydecanoyl-[acyl-carrier protein] + NADP+ <=> 3-Oxodecanoyl-[acp] + NADPH (R04534, EC 1.1.1.100, 2.3.1.-). Catalysed by 3-oxoacyl-[acyl-carrier protein] reductase: fabG-1, fabG-2; fatty acid synthase, bacteria type: fas.
(15) (3R)-3-Hydroxydecanoyl-[acyl-carrier protein] <=> trans-Dec-2-enoyl-[acp]. (3R)-3-Hydroxydecanoyl-[acyl-carrier protein] <=> trans-Dec-2-enoyl-[acp] + H2O (R04535, EC 2.3.1.-). Catalysed by fatty acid synthase, bacteria type: fas.
(16) trans-Dec-2-enoyl-[acp] <=> Decanoyl-[acp]. Decanoyl-[acp] + NAD+ <=> trans-Dec-2-enoyl-[acp] + NADH + H+ (R04961, EC 2.3.1.-). Catalysed by fatty acid synthase, bacteria type: fas.
(17) Decanoyl-[acp] + Malonyl-[acyl-carrier protein] => 3-Oxododecanoyl-[acp]. Decanoyl-[acp] + Malonyl-[acyl-carrier protein] <=> 3-Oxododecanoyl-[acp] + CO2 + Acyl-carrier protein (R04963, EC 2.3.1.-). Catalysed by fatty acid synthase, bacteria type: fas.
(18) 3-Oxododecanoyl-[acp] <=> (3R)-3-Hydroxydodecanoyl-[acyl-carrier protein]. (3R)-3-Hydroxydodecanoyl-[acyl-carrier protein] + NADP+ <=> 3-Oxododecanoyl-[acp] + NADPH + H+ (R04964, EC 1.1.1.100, 2.3.1.-). Catalysed by 3-oxoacyl-[acyl-carrier protein] reductase: fabG-1, fabG-2; fatty acid synthase, bacteria type: fas.
(19) (3R)-3-Hydroxydodecanoyl-[acyl-carrier protein] <=> trans-Dodec-2-enoyl-[acp]. (3R)-3-Hydroxydodecanoyl-[acyl-carrier protein] <=> trans-Dodec-2-enoyl-[acp] + H2O (R04965, EC 2.3.1.-). Catalysed by fatty acid synthase, bacteria type: fas.
(20) trans-Dodec-2-enoyl-[acp] <=> Dodecanoyl-[acyl-carrier protein]. Dodecanoyl-[acyl-carrier protein] + NAD+ <=> trans-Dodec-2-enoyl-[acp] + NADH + H+ (R04724, EC 2.3.1.-). Catalysed by fatty acid synthase, bacteria type: fas.
(21) Dodecanoyl-[acyl-carrier protein] + Malonyl-[acyl-carrier protein] => 3-Oxotetradecanoyl-[acp]. Dodecanoyl-[acyl-carrier protein] + Malonyl-[acyl-carrier protein] <=> 3-Oxotetradecanoyl-[acp] + CO2 + Acyl-carrier protein (R04726, EC 2.3.1.-). Catalysed by fatty acid synthase, bacteria type: fas.
(22) 3-Oxotetradecanoyl-[acp] <=> (3R)-3-Hydroxytetradecanoyl-[acyl-carrier protein]. (3R)-3-Hydroxytetradecanoyl-[acyl-carrier protein] + NADP+ <=> 3-Oxotetradecanoyl-[acp] + NADPH + H+ (R04566, EC 1.1.1.100, 2.3.1.-). Catalysed by 3-oxoacyl-[acyl-carrier protein] reductase: fabG-1, fabG-2; fatty acid synthase, bacteria type: fas.
(23) (3R)-3-Hydroxytetradecanoyl-[acyl-carrier protein] <=> trans-Tetradec-2-enoyl-[acp]. (3R)-3-Hydroxytetradecanoyl-[acyl-carrier protein] <=> trans-Tetradec-2-enoyl-[acp] + H2O (R04568, EC 2.3.1.-). Catalysed by fatty acid synthase, bacteria type: fas.
(24) trans-Tetradec-2-enoyl-[acp] <=> Tetradecanoyl-[acp]. Tetradecanoyl-[acp] + NAD+ <=> trans-Tetradec-2-enoyl-[acp] + NADH + H+ (R04966, EC 2.3.1.-). Catalysed by fatty acid synthase, bacteria type: fas.
(25) Tetradecanoyl-[acp] + Malonyl-[acyl-carrier protein] => 3-Oxohexadecanoyl-[acp]. Tetradecanoyl-[acp] + Malonyl-[acyl-carrier protein] <=> 3-Oxohexadecanoyl-[acp] + CO2 + Acyl-carrier protein (R04968, EC 2.3.1.-). Catalysed by fatty acid synthase, bacteria type: fas.
(26) 3-Oxohexadecanoyl-[acp] <=> (3R)-3-Hydroxypalmitoyl-[acyl-carrier protein]. (3R)-3-Hydroxypalmitoyl-[acyl-carrier protein] + NADP+ <=> 3-Oxohexadecanoyl-[acp] + NADPH + H+ (R04543, EC 1.1.1.100, 2.3.1.-). Catalysed by 3-oxoacyl-[acyl-carrier protein] reductase: fabG-1, fabG-2; fatty acid synthase, bacteria type: fas.
(27) (3R)-3-Hydroxypalmitoyl-[acyl-carrier protein] <=> trans-Hexadec-2-enoyl-[acp]. (3R)-3-Hydroxypalmitoyl-[acyl-carrier protein] <=> trans-Hexadec-2-enoyl-[acp] + H2O (R04544, EC 2.3.1.-). Catalysed by fatty acid synthase, bacteria type: fas.
(28) trans-Hexadec-2-enoyl-[acp] <=> Hexadecanoyl-[acp]. Hexadecanoyl-[acp] + NAD+ <=> trans-Hexadec-2-enoyl-[acp] + NADH + H+ (R04969, EC 2.3.1.-). Catalysed by fatty acid synthase, bacteria type: fas.

Fatty acid biosynthesis, initiation (module M00082, complete in this genome)
(1) Acetyl-CoA <=> Malonyl-CoA. ATP + Acetyl-CoA + HCO3- <=> ADP + Orthophosphate + Malonyl-CoA (R00742, EC 6.4.1.2). Catalysed by acetyl-CoA carboxylase biotin carboxyl carrier protein: MRA_3260; acetyl-CoA/propionyl-CoA/long-chain acyl-CoA carboxylase, biotin carboxylase, biotin carboxyl carrier protein: accA3 (MRA_3326); acetyl-CoA/propionyl-CoA carboxylase carboxyl transferase subunit: accD6 (MRA_2267).
(2) Malonyl-CoA => Malonyl-[acyl-carrier protein]. Malonyl-CoA + Acyl-carrier protein <=> CoA + Malonyl-[acyl-carrier protein] (R01626, EC 2.3.1.39, 2.3.1.-). Catalysed by [acyl-carrier-protein] S-malonyltransferase: fabD2 (MRA_0660), fabD (MRA_2263); fatty acid synthase, bacteria type: fas.
(3) From the substrate of step 1: Acetyl-CoA => Acetyl-[acyl-carrier protein]. Acetyl-CoA + Acyl-carrier protein <=> CoA + Acetyl-[acyl-carrier protein] (R01624, EC 2.3.1.-). Catalysed by fatty acid synthase, bacteria type: fas.
(4) Acetyl-[acyl-carrier protein] + Malonyl-[acyl-carrier protein] => Acetoacetyl-[acp]. Reaction R04355 (fas), as in step 1 of module M00083.

Further reactions
Hexadecanoic acid => Palmitoyl-CoA. ATP + Hexadecanoic acid + CoA <=> AMP + Palmitoyl-CoA + Diphosphate (R01280, EC 6.2.1.3). Catalysed by long-chain-fatty-acid---CoA ligase: fadD15 (MRA_2202); long-chain-fatty-acid---CoA ligase: fadD13 (MRA_3121).
3-Oxoacyl-[acyl-carrier protein] <=> (3R)-3-Hydroxyacyl-[acyl-carrier protein]. (3R)-3-Hydroxyacyl-[acyl-carrier protein] + NADP+ <=> 3-Oxoacyl-[acyl-carrier protein] + NADPH + H+ (R02767, EC 1.1.1.100). Catalysed by 3-oxoacyl-[acyl-carrier protein] reductase: fabG-1, fabG-2.
Hexadecanoyl-[acp] + Malonyl-[acyl-carrier protein] => 3-Oxostearoyl-[acp]. Hexadecanoyl-[acp] + Malonyl-[acyl-carrier protein] <=> 3-Oxostearoyl-[acp] + Acyl-carrier protein + CO2 (R07762, EC 2.3.1.-). Catalysed by fatty acid synthase, bacteria type: fas.
3-Oxostearoyl-[acp] <=> (3R)-3-Hydroxyoctadecanoyl-[acyl-carrier protein]. 3-Oxostearoyl-[acp] + NADPH + H+ <=> (3R)-3-Hydroxyoctadecanoyl-[acyl-carrier protein] + NADP+ (R07763, EC 1.1.1.100, 2.3.1.-). Catalysed by 3-oxoacyl-[acyl-carrier protein] reductase: fabG-1, fabG-2; fatty acid synthase, bacteria type: fas.
(3R)-3-Hydroxyoctadecanoyl-[acyl-carrier protein] <=> (2E)-Octadecenoyl-[acp]. (3R)-3-Hydroxyoctadecanoyl-[acyl-carrier protein] <=> (2E)-Octadecenoyl-[acp] + H2O (R07764, EC 2.3.1.-). Catalysed by fatty acid synthase, bacteria type: fas.
(2E)-Octadecenoyl-[acp] <=> Octadecanoyl-[acyl-carrier protein]. (2E)-Octadecenoyl-[acp] + NADH + H+ <=> Octadecanoyl-[acyl-carrier protein] + NAD+ (R07765, EC 2.3.1.-). Catalysed by fatty acid synthase, bacteria type: fas.
Octadecanoyl-[acyl-carrier protein] => Oleoyl-[acyl-carrier protein]. Octadecanoyl-[acyl-carrier protein] + 2 Reduced ferredoxin + Oxygen + 2 H+ <=> Oleoyl-[acyl-carrier protein] + 2 Oxidized ferredoxin + 2 H2O (R03370, EC 1.14.19.2). Catalysed by acyl-[acyl-carrier protein] desaturase: desA1 (MRA_0834); acyl-[acyl-carrier protein] desaturase: desA2 (MRA_1105).
Hexadecanoyl-[acp] => Hexadecenoyl-[acyl-carrier protein]. Hexadecanoyl-[acp] + 2 Reduced ferredoxin + Oxygen + 2 H+ <=> Hexadecenoyl-[acyl-carrier protein] + 2 Oxidized ferredoxin + 2 H2O (R08161, EC 1.14.19.2). Catalysed by acyl-[acyl-carrier protein] desaturase: desA1; acyl-[acyl-carrier protein] desaturase: desA2.
Hexadecanoyl-[acp] => Palmitoyl-CoA. Hexadecanoyl-[acp] + CoA <=> Palmitoyl-CoA + Acyl-carrier protein (R10700, EC 2.3.1.-). Catalysed by fatty acid synthase, bacteria type: fas.
Long-chain fatty acid => Long-chain acyl-CoA. ATP + Long-chain fatty acid + CoA <=> AMP + Diphosphate + Long-chain acyl-CoA (R00390, EC 6.2.1.3). Catalysed by long-chain-fatty-acid---CoA ligase: fadD15; long-chain-fatty-acid---CoA ligase: fadD13.
Malonyl-CoA + Acetyl-CoA => Long-chain acyl-CoA. Acetyl-CoA + n Malonyl-CoA + n NADPH + n NADH + 2n H+ <=> Long-chain acyl-CoA + n CoA + n CO2 + n NADP+ + n NAD+ + n H2O (R12328, EC 2.3.1.-). Catalysed by fatty acid synthase, bacteria type: fas.

Other genes on the map
MRA_1352: acyl carrier protein [K02078]
acpM (MRA_2264): meromycolate extension acyl carrier protein AcpM [K02078]
MRA_3598: putative oxidoreductase [K28220; EC 1.1.-.-]

Modules complete in this genome
beta-Oxidation, acyl-CoA synthesis (M00086)
Fatty acid biosynthesis, initiation (M00082)
Fatty acid biosynthesis, elongation (M00083)
